KBase model GCF_000144675.1: Reactions with no subsystem (part 2 of 2)
Organism: Corynebacterium pseudotuberculosis C231
190 reactions and 145 genes.

- Glycerol-3-phosphate + CDP-1,2-diisotetradecanoylglycerol ⇌ CMP + Diisotetradecanoylphosphatidylglycerophosphate in the cytosol. isotetradecanoyl-CDPdiacylglycerol:sn-glycerol-3-phosphate 3-phosphatidyltransferase (EC 2.7.8.5), encoded by CPC231_RS16305 and CPC231_RS16680.
- 24 UDP-glucose + Isotetradecanoyllipoteichoic acid (n=24), linked, unsubstituted ⇌ 24 UDP + Isotetradecanoyllipoteichoic acid (n=24), linked, glucose substituted in the cytosol. isotetradecanoyl-lipoteichoic acid synthesis (n=24), linked, glucose substituted (EC 2.4.1.52), encoded by CPC231_RS17455.
- Quinol + 2 NO ⇌ H2O + Chinone + Nitrous oxide in the cytosol. Nitrous-oxide:(acceptor) oxidoreductase (NO-forming) (EC 1.7.99.7), encoded by CPC231_RS11085.
- ATP + CoA + fa11 → PPi + AMP + fa11coa in the cytosol. FACOAL170(ISO) (EC 6.2.1.3), encoded by CPC231_RS11615 and CPC231_RS18035.
- fa11coa + 1-isoheptadecanoyl-sn-glycerol 3-phosphate → CoA + H+ + 1,2-diisoheptadecanoyl-sn-glycerol 3-phosphate in the cytosol. isoheptadecanoyl-1-acylglycerol-3-phosphate O-acyltransferase (EC 2.3.1.51), encoded by CPC231_RS20190 and CPC231_RS17445.
- CTP + 1,2-diisoheptadecanoyl-sn-glycerol 3-phosphate ⇌ PPi + H+ + CDP-1,2-diisoheptadecanoylglycerol in the cytosol. isoheptadecanoyl-phosphatidate cytidylyltransferase (EC 2.7.7.41), encoded by CPC231_RS16915.
- Glycerol-3-phosphate + CDP-1,2-diisoheptadecanoylglycerol ⇌ CMP + Diisoheptadecanoylphosphatidylglycerophosphate in the cytosol. isoheptadecanoyl-CDPdiacylglycerol:sn-glycerol-3-phosphate 3-phosphatidyltransferase (EC 2.7.8.5), encoded by CPC231_RS16305 and CPC231_RS16680.
- H2O + Diisoheptadecanoylphosphatidylglycerophosphate → Phosphate + H+ + Diisoheptadecanoylphosphatidylglycerol in the cytosol. isoheptadecanoyl-Phosphatidylglycerophosphate phosphohydrolase (EC 3.1.3.27), no gene assigned.
- L-Serine + CDP-1,2-diisoheptadecanoylglycerol → CMP + 2 H+ + Diisoheptadecanoylphosphatidylserine in the cytosol. isoheptadecanoyl-CDPdiacylglycerol-serine O-phosphatidyltransferase (EC 2.7.8.8), no gene assigned.
- 2 H+ + Diisoheptadecanoylphosphatidylserine → CO2 + Diisoheptadecanoylphosphatidylethanolamine in the cytosol. isoheptadecanoyl-phosphatidylserine decarboxylase (EC 4.1.1.65), no gene assigned.
- ADP + 1,2-diisoheptadecanoyl-sn-glycerol 3-phosphate → ATP + 1,2-Diisoheptadecanoyl-sn-glycerol in the cytosol. isoheptadecanoyl-Diacylglycerol kinase (EC 2.7.1.107), no gene assigned.
- UDP-glucose + 1,2-Diisoheptadecanoyl-sn-glycerol → UDP + Monoglucosyl-1,2 diisoheptadecanoylglycerol in the cytosol. isoheptadecanoyl-UDP-glucosyltransferase (monoglucosyl), no gene assigned.
- UDP-glucose + Monoglucosyl-1,2 diisoheptadecanoylglycerol → UDP + Diglucosyl-1,2 diisoheptadecanoylglycerol in the cytosol. isoheptadecanoyl-UDP-glucosyltransferase (diglucosyl), no gene assigned.
- 24 CDPglycerol + Diglucosyl-1,2 diisoheptadecanoylglycerol → 24 CMP + 24 H+ + Isoheptadecanoyllipoteichoic acid (n=24), linked, unsubstituted in the cytosol. isoheptadecanoyl-lipoteichoic acid synthesis (n=24), linked, unsubstituted (EC 2.7.8.12), no gene assigned.
- 24 UDP-N-acetylglucosamine + Isoheptadecanoyllipoteichoic acid (n=24), linked, unsubstituted ⇌ 24 UDP + Isoheptadecanoyllipoteichoic acid (n=24), linked, N-acetyl-D-glucosamine in the cytosol. isoheptadecanoyl-lipoteichoic acid synthesis (n=24), linked, N-acetylglucosamine substituted (EC 2.7.8.-), encoded by CPC231_RS14600.
- 24 UDP-glucose + Isoheptadecanoyllipoteichoic acid (n=24), linked, unsubstituted ⇌ 24 UDP + Isoheptadecanoyllipoteichoic acid (n=24), linked, glucose substituted in the cytosol. isoheptadecanoyl-lipoteichoic acid synthesis (n=24), linked, glucose substituted (EC 2.4.1.52), encoded by CPC231_RS17455.
- 24 ATP + 24 D-Alanine + Isoheptadecanoyllipoteichoic acid (n=24), linked, unsubstituted → 24 PPi + 24 AMP + 48 H+ + Isoheptadecanoyllipoteichoic acid (n=24), linked, D-alanine substituted in the cytosol. isoheptadecanoyl-lipoteichoic acid synthesis (n=24), unlinked, D-alanine substituted, no gene assigned.
- Glycerol-3-phosphate + fa11coa → CoA + 1-isoheptadecanoyl-sn-glycerol 3-phosphate in the cytosol. isoheptadecanoyl-glycerol-3-phosphate O-acyltransferase (EC 2.3.1.15), no gene assigned.
- 24 UDP-glucose + Isohexadecanoyllipoteichoic acid (n=24), linked, unsubstituted ⇌ 24 UDP + Isohexadecanoyllipoteichoic acid (n=24), linked, glucose substituted in the cytosol. isohexadecanoyl-lipoteichoic acid synthesis (n=24), linked, glucose substituted (EC 2.4.1.52), encoded by CPC231_RS17455.
- ATP + CoA + fa3 → PPi + AMP + fa3coa in the cytosol. FACOAL150(ISO) (EC 6.2.1.3), encoded by CPC231_RS11615 and CPC231_RS18035.
- fa3coa + 1-isopentadecanoyl-sn-glycerol 3-phosphate → CoA + H+ + 1,2-diisopentadecanoyl-sn-glycerol 3-phosphate in the cytosol. isopentadecanoyl-1-acylglycerol-3-phosphate O-acyltransferase (EC 2.3.1.51), encoded by CPC231_RS20190 and CPC231_RS17445.
- CTP + 1,2-diisopentadecanoyl-sn-glycerol 3-phosphate ⇌ PPi + H+ + CDP-1,2-diisopentadecanoylglycerol in the cytosol. isopentadecanoyl-phosphatidate cytidylyltransferase (EC 2.7.7.41), encoded by CPC231_RS16915.
- Glycerol-3-phosphate + CDP-1,2-diisopentadecanoylglycerol ⇌ CMP + Diisopentadecanoylphosphatidylglycerophosphate in the cytosol. isopentadecanoyl-CDPdiacylglycerol:sn-glycerol-3-phosphate 3-phosphatidyltransferase (EC 2.7.8.5), encoded by CPC231_RS16305 and CPC231_RS16680.
- NAD + Dihydrolipoamide ⇌ NADH + H+ + Lipoamide in the cytosol. Dihydrolipoamide:NAD+ oxidoreductase (EC 1.8.1.4), encoded by CPC231_RS11655 and CPC231_RS12820.
- 24 UDP-N-acetylglucosamine + Isohexadecanoyllipoteichoic acid (n=24), linked, unsubstituted ⇌ 24 UDP + Isohexadecanoyllipoteichoic acid (n=24), linked, N-acetyl-D-glucosamine in the cytosol. isohexadecanoyl-lipoteichoic acid synthesis (n=24), linked, N-acetylglucosamine substituted (EC 2.7.8.-), encoded by CPC231_RS14600.
- H+ + Myristoyl-CoA + 1-tetradecanoyl-sn-glycerol 3-phosphate → CoA + 1,2-ditetradecanoyl-sn-glycerol 3-phosphate in the cytosol. myristoyl-1-acylglycerol-3-phosphate O-acyltransferase (EC 2.3.1.51), encoded by CPC231_RS20190 and CPC231_RS17445.
- Phosphate + Glycogen ⇌ Glucose-1-phosphate + glycogen(n-1) in the cytosol. 1,4-alpha-glucan-branching enzyme, encoded by CPC231_RS17110.
- H2O + 5-Hydroxyisourate → CO2 + H+ + Allantoin in the cytosol. rxn04133, no gene assigned.
- H2O + Acetamide → NH3 + Acetate in the cytosol. Acetamide amidohydrolase (EC 3.5.1.4), encoded by CPC231_RS19775.
- 24 UDP-N-acetylglucosamine + Myristoyllipoteichoic acid (n=24), linked, unsubstituted ⇌ 24 UDP + Myristoyllipoteichoic acid (n=24), linked, N-acetyl-D-glucosamine in the cytosol. myristoyl-lipoteichoic acid synthesis (n=24), linked, N-acetylglucosamine substituted (EC 2.7.8.-), encoded by CPC231_RS14600.
- NADP + Protein dithiol ⇌ NADPH + H+ + Protein disulfide in the cytosol. protein-dithiol:NADP+ oxidoreductase (EC 1.8.1.8), encoded by CPC231_RS20770 and CPC231_RS14250 and CPC231_RS12705 and CPC231_RS13770 and CPC231_RS17440.
- 24 UDP-N-acetylglucosamine + Isotetradecanoyllipoteichoic acid (n=24), linked, unsubstituted ⇌ 24 UDP + Isotetradecanoyllipoteichoic acid (n=24), linked, N-acetyl-D-glucosamine in the cytosol. isotetradecanoyl-lipoteichoic acid synthesis (n=24), linked, N-acetylglucosamine substituted (EC 2.7.8.-), encoded by CPC231_RS14600.
- Palmitoyl-CoA + 1-hexadecanoyl-sn-glycerol 3-phosphate → CoA + 1,2-dihexadecanoyl-sn-glycerol 3-phosphate in the cytosol. palmitoyl-1-acylglycerol-3-phosphate O-acyltransferase (EC 2.3.1.51), encoded by CPC231_RS20190 and CPC231_RS17445.
- 45 CDPglycerol + N-Acetyl-beta-D-mannosaminyl-1,4-N-acetyl-D- glucosaminyldiphosphoundecaprenol → 45 CMP + 45 H+ + Prenol-45n teichoic acid in the cytosol. CDP-glycerol:poly(glycerophosphate) glycerophosphotransferase (EC 2.7.8.12), no gene assigned.
- 45 UDP-glucose + Prenol-45n teichoic acid ⇌ 45 UDP + Prenol-45n teichoic acid-glucose substituted in the cytosol. Poly(glycerol-phosphate) alpha-glucosyltransferase (EC 2.4.1.52), encoded by CPC231_RS17455.
- 45 ATP + 45 D-Alanine + Prenol-45n teichoic acid → 45 PPi + 45 AMP + 90 H+ + Prenol-45n teichoic acid-alanine substituted in the cytosol. D-alanine-poly(phosphoribitol) ligase (EC 6.1.1.13), no gene assigned.
- H2O + Adenosine 3-5-bisphosphate → Phosphate + AMP in the cytosol. Adenosine 3',5'-bisphosphate 3'-phosphohydrolase (EC 3.1.3.7), no gene assigned.
- UDP-glucose + 1,2-Diacyl-sn-glycerol dioctadecanoyl → UDP + Monoglucosyl-1,2 distearoylglycerol in the cytosol. stearoyl-UDP-glucosyltransferase (monoglucosyl), no gene assigned.
- UDP-glucose + Monoglucosyl-1,2 distearoylglycerol → UDP + Diglucosyl-1,2 distearoylglycerol in the cytosol. stearoyl-UDP-glucosyltransferase (diglucosyl), no gene assigned.
- 24 CDPglycerol + Diglucosyl-1,2 distearoylglycerol → 24 CMP + 24 H+ + Stearoyllipoteichoic acid (n=24), linked, unsubstituted in the cytosol. stearoyl-lipoteichoic acid synthesis (n=24), linked, unsubstituted (EC 2.7.8.12), no gene assigned.
- 24 UDP-N-acetylglucosamine + Stearoyllipoteichoic acid (n=24), linked, unsubstituted ⇌ 24 UDP + Stearoyllipoteichoic acid (n=24), linked, N-acetyl-D-glucosamine in the cytosol. stearoyl-lipoteichoic acid synthesis (n=24), linked, N-acetylglucosamine substituted (EC 2.7.8.-), encoded by CPC231_RS14600.
- 24 UDP-glucose + Stearoyllipoteichoic acid (n=24), linked, unsubstituted ⇌ 24 UDP + Stearoyllipoteichoic acid (n=24), linked, glucose substituted in the cytosol. stearoyl-lipoteichoic acid synthesis (n=24), linked, glucose substituted (EC 2.4.1.52), encoded by CPC231_RS17455.
- 24 ATP + 24 D-Alanine + Stearoyllipoteichoic acid (n=24), linked, unsubstituted → 24 PPi + 24 AMP + 48 H+ + Stearoyllipoteichoic acid (n=24), linked, D-alanine substituted in the cytosol. stearoyl-lipoteichoic acid synthesis (n=24), unlinked, D-alanine substituted, no gene assigned.
- H2O + 30 UDP-glucose + 30 UDP-N-acetyl-D-galactosamine → 30 UDP + 30 H+ + 30 UMP + tcam in the cytosol. TECA4S, no gene assigned.
- NH3 + UMP → H2O + CMP + H+ in the cytosol. dCMP deaminase (CMP) (EC 3.5.4.12), no gene assigned.
- O2 + 2-Octaprenyl-6-methoxyphenol → H2O + 2-Octaprenyl-6-methoxy-1,4-benzoquinone in the cytosol. 2-octaprenyl-6-methoxyphenol hydroxylase, no gene assigned.
- O2 + 2 2-Octaprenylphenol → 2 2-Octaprenyl-6-hydroxyphenol in the cytosol. 2-octaprenylphenol hydroxylase, no gene assigned.
- NH3 + H2O2 + Glycolaldehyde → H2O + O2 + Aminoethanol in the cytosol. Ethanolamine:oxygen oxidoreductase (deaminating) (EC 1.4.3.8), no gene assigned.
- H2O + trdox + Peptide-L-methionine ⇌ trdrd + Peptide-L-methionine (R)-S-oxide in the cytosol. peptide-methionine:thioredoxin-disulfide S-oxidoreductase (EC 1.8.4.12), encoded by CPC231_RS16370.
- H2O2 + trdrd → 2 H2O + trdox in the cytosol. hydrogen peroxide reductase (thioredoxin) (EC 1.11.1.-), encoded by CPC231_RS20815 and CPC231_RS20440.
- TPP + ALCTT ⇌ Pyruvate + 2-Hydroxyethyl-ThPP in the cytosol. 2-Acetolactate pyruvate-lyase (carboxylating) (EC 2.2.1.6), encoded by CPC231_RS14840.
- 2-Oxobutyrate + 2-Hydroxyethyl-ThPP ⇌ TPP + 2-Aceto-2-hydroxybutanoate in the cytosol. (S)-2-Aceto-2-hydroxybutanoate pyruvate-lyase (carboxylating) (EC 2.2.1.6), encoded by CPC231_RS14840.
- NADPH + H+ + 9-methyl-3-oxo-decanoyl-ACP → NADP + 9-methyl-3-hydroxy-decanoyl-ACP in the cytosol. 9-methyl-3-oxo-decanoyl-ACP:NADP+ oxidoreductase (EC 1.1.1.0), no gene assigned.
- 9-methyl-3-hydroxy-decanoyl-ACP → H2O + 9-methyl-trans-dec-2-enoyl-ACP in the cytosol. 9-methyl-3-hydroxy-decanoyl-ACP hydro-lyase (EC 4.2.1.0), no gene assigned.
- NADH + H+ + 9-methyl-trans-dec-2-enoyl-ACP → NAD + 9-methyl-decanoyl-ACP in the cytosol. 9-methyl-trans-dec-2-enoyl-ACP:NAD+ oxidoreductase (A-specific) (EC 1.3.1.0), no gene assigned.
- Malonyl-acyl-carrierprotein- + 9-methyl-decanoyl-ACP → CO2 + ACP + 11-methyl-3-oxo-dodecanoyl-ACP in the cytosol. 9-methyl-decanoyl-ACP:malonyl-[acyl-carrier-protein] C-acyltransferase (decarboxylating) (EC 2.3.1.0), no gene assigned.
- 2-Methylbutyryl-CoA + ACP → CoA + H+ + 2-methylbutyryl-ACP in the cytosol. 2-methylbutanoyl-CoA:[acyl-carrier-protein] transferase (EC 2.3.1.0), no gene assigned.
- Malonyl-acyl-carrierprotein- + 2-methylbutyryl-ACP → CO2 + ACP + 4-methyl-3-oxo-hexanoyl-ACP in the cytosol. 4-methyl-3-oxo-hexanoyl-ACP:malonyl-[acyl-carrier-protein] C-acyltransferase (decarboxylating) (EC 2.3.1.0), no gene assigned.
- Isovaleryl-CoA + ACP → CoA + H+ + isovaleryl-ACP in the cytosol. 3-methylbutanoyl-CoA:[acyl-carrier-protein] transferase (EC 2.3.1.0), no gene assigned.
- Malonyl-acyl-carrierprotein- + isovaleryl-ACP → CO2 + ACP + 5-methyl-3-oxo-hexanoyl-ACP in the cytosol. 3-methylbutanoyl-ACP:malonyl-[acyl-carrier-protein] C-acyltransferase (decarboxylating) (EC 2.3.1.0), no gene assigned.
- NADPH + H+ + 5-methyl-3-oxo-hexanoyl-ACP → NADP + 5-methyl-3-hydroxy-hexanoyl-ACP in the cytosol. 5-methyl-3-oxo-hexanoyl-ACP:NADP+ oxidoreductase (EC 1.1.1.0), no gene assigned.
- 5-methyl-3-hydroxy-hexanoyl-ACP → H2O + 5-methyl-trans-hex-2-enoyl-ACP in the cytosol. 5-methyl-3-hydroxy-hexanoyl-ACP hydro-lyase (EC 4.2.1.0), no gene assigned.
- NADH + H+ + 5-methyl-trans-hex-2-enoyl-ACP → NAD + 5-methyl-hexanoyl-ACP in the cytosol. 5-methyl-trans-hex-2-enoyl-ACP:NAD+ oxidoreductase (A-specific) (EC 1.3.1.0), no gene assigned.
- Malonyl-acyl-carrierprotein- + 5-methyl-hexanoyl-ACP → CO2 + ACP + 7-methyl-3-oxo-octanoyl-ACP in the cytosol. 5-methyl-hexanoyl-ACP:malonyl-[acyl-carrier-protein] C-acyltransferase (decarboxylating) (EC 2.3.1.0), no gene assigned.
- NADPH + H+ + 7-methyl-3-oxo-octanoyl-ACP → NADP + 7-methyl-3-hydroxy-octanoyl-ACP in the cytosol. 7-methyl-3-oxo-octanoyl-ACP:NADP+ oxidoreductase (EC 1.1.1.0), no gene assigned.
- 7-methyl-3-hydroxy-octanoyl-ACP → H2O + 7-methyl-trans-oct-2-enoyl-ACP in the cytosol. 7-methyl-3-hydroxy-octanoyl-ACP hydro-lyase (EC 4.2.1.0), no gene assigned.
- NADH + H+ + 7-methyl-trans-oct-2-enoyl-ACP → NAD + 7-methyl-octanoyl-ACP in the cytosol. 7-methyl-trans-oct-2-enoyl-ACP:NAD+ oxidoreductase (A-specific) (EC 1.3.1.0), no gene assigned.
- Malonyl-acyl-carrierprotein- + 7-methyl-octanoyl-ACP → CO2 + ACP + 9-methyl-3-oxo-decanoyl-ACP in the cytosol. 7-methyl-octanoyl-ACP:malonyl-[acyl-carrier-protein] C-acyltransferase (decarboxylating) (EC 2.3.1.0), no gene assigned.
- NADPH + H+ + 4-methyl-3-oxo-hexanoyl-ACP → NADP + 4-methyl-3-hydroxy-hexanoyl-ACP in the cytosol. 4-methyl-3-oxo-hexanoyl-ACP:NADP+ oxidoreductase (EC 1.1.1.0), no gene assigned.
- 4-methyl-3-hydroxy-hexanoyl-ACP → H2O + 4-methyl-trans-hex-2-enoyl-ACP in the cytosol. 4-methyl-3-hydroxy-hexanoyl-ACP hydro-lyase (EC 4.2.1.0), no gene assigned.
- NADH + H+ + 4-methyl-trans-hex-2-enoyl-ACP → NAD + 4-methyl-hexanoyl-ACP in the cytosol. 4-methyl-trans-hex-2-enoyl-ACP:NAD+ oxidoreductase (A-specific) (EC 1.3.1.0), no gene assigned.
- Malonyl-acyl-carrierprotein- + 4-methyl-hexanoyl-ACP → CO2 + ACP + 6-methyl-3-oxo-octanoyl-ACP in the cytosol. 4-methyl-hexanoyl-ACP:malonyl-[acyl-carrier-protein] C-acyltransferase (decarboxylating) (EC 2.3.1.0), no gene assigned.
- NADPH + H+ + 6-methyl-3-oxo-octanoyl-ACP → NADP + 6-methyl-3-hydroxy-octanoyl-ACP in the cytosol. 6-methyl-3-oxo-octanoyl-ACP:NADP+ oxidoreductase (EC 1.1.1.0), no gene assigned.
- 6-methyl-3-hydroxy-octanoyl-ACP → H2O + 6-methyl-trans-oct-2-enoyl-ACP in the cytosol. 6-methyl-3-hydroxy-octanoyl-ACP hydro-lyase (EC 4.2.1.0), no gene assigned.
- NADH + H+ + 6-methyl-trans-oct-2-enoyl-ACP → NAD + 6-methyl-octanoyl-ACP in the cytosol. 6-methyl-trans-oct-2-enoyl-ACP:NAD+ oxidoreductase (A-specific) (EC 1.3.1.0), no gene assigned.
- Malonyl-acyl-carrierprotein- + 6-methyl-octanoyl-ACP → CO2 + ACP + 8-methyl-3-oxo-decanoyl-ACP in the cytosol. 6-methyl-octanoyl-ACP:malonyl-[acyl-carrier-protein] C-acyltransferase (decarboxylating) (EC 2.3.1.0), no gene assigned.
- NADPH + H+ + 8-methyl-3-oxo-decanoyl-ACP → NADP + 8-methyl-3-hydroxy-decanoyl-ACP in the cytosol. 8-methyl-3-oxo-decanoyl-ACP:NADP+ oxidoreductase (EC 1.1.1.0), no gene assigned.
- 8-methyl-3-hydroxy-decanoyl-ACP → H2O + 8-methyl-trans-dec-2-enoyl-ACP in the cytosol. 8-methyl-3-hydroxy-decanoyl-ACP hydro-lyase (EC 4.2.1.0), no gene assigned.
- NADH + H+ + 8-methyl-trans-dec-2-enoyl-ACP → NAD + 8-methyl-decanoyl-ACP in the cytosol. 8-methyl-trans-dec-2-enoyl-ACP:NAD+ oxidoreductase (A-specific) (EC 1.3.1.0), no gene assigned.
- Malonyl-acyl-carrierprotein- + 8-methyl-decanoyl-ACP → CO2 + ACP + 10-methyl-3-oxo-dodecanoyl-ACP in the cytosol. 8-methyl-decanoyl-ACP:malonyl-[acyl-carrier-protein] C-acyltransferase (decarboxylating) (EC 2.3.1.0), no gene assigned.
- NADPH + H+ + 10-methyl-3-oxo-dodecanoyl-ACP → NADP + 10-methyl-3-hydroxy-dodecanoyl-ACP in the cytosol. 10-methyl-3-oxo-dodecanoyl-ACP:NADP+ oxidoreductase (EC 1.1.1.0), no gene assigned.
- 10-methyl-3-hydroxy-dodecanoyl-ACP → H2O + 10-methyl-trans-dodec-2-enoyl-ACP in the cytosol. 10-methyl-3-hydroxy-dodecanoyl-ACP hydro-lyase (EC 4.2.1.0), no gene assigned.
- NADH + H+ + 10-methyl-trans-dodec-2-enoyl-ACP → NAD + 10-methyl-dodecanoyl-ACP in the cytosol. 10-methyl-trans-dodec-2-enoyl-ACP:NAD+ oxidoreductase (A-specific) (EC 1.3.1.0), no gene assigned.
- Malonyl-acyl-carrierprotein- + 10-methyl-dodecanoyl-ACP → CO2 + ACP + 12-methyl-3-oxo-tetra-decanoyl-ACP in the cytosol. 10-methyl-dodecanoyl-ACP:malonyl-[acyl-carrier-protein] C-acyltransferase (decarboxylating) (EC 2.3.1.0), no gene assigned.
- NADPH + H+ + 12-methyl-3-oxo-tetra-decanoyl-ACP → NADP + 12-methyl-3-hydroxy-tetra-decanoyl-ACP in the cytosol. 12-methyl-3-oxo-tetra-decanoyl-ACP:NADP+ oxidoreductase (EC 1.1.1.0), no gene assigned.
- 12-methyl-3-hydroxy-tetra-decanoyl-ACP → H2O + 12-methyl-trans-tetra-dec-2-enoyl-ACP in the cytosol. 12-methyl-3-hydroxy-tetra-decanoyl-ACP hydro-lyase (EC 4.2.1.0), no gene assigned.
- NADH + H+ + 12-methyl-trans-tetra-dec-2-enoyl-ACP → NAD + 12-methyl-tetra-decanoyl-ACP in the cytosol. 12-methyl-trans-tetra-dec-2-enoyl-ACP:NAD+ oxidoreductase (A-specific) (EC 1.3.1.0), no gene assigned.
- Malonyl-acyl-carrierprotein- + 12-methyl-tetra-decanoyl-ACP → CO2 + ACP + 14-methyl-3-oxo-hexa-decanoyl-ACP in the cytosol. 12-methyl-tetra-decanoyl-ACP:malonyl-[acyl-carrier-protein] C-acyltransferase (decarboxylating) (EC 2.3.1.0), no gene assigned.
- NADPH + H+ + 14-methyl-3-oxo-hexa-decanoyl-ACP → NADP + 14-methyl-3-hydroxy-hexa-decanoyl-ACP in the cytosol. 14-methyl-3-oxo-hexa-decanoyl-ACP:NADP+ oxidoreductase (EC 1.1.1.0), no gene assigned.
- 14-methyl-3-hydroxy-hexa-decanoyl-ACP → H2O + 14-methyl-trans-hexa-dec-2-enoyl-ACP in the cytosol. 14-methyl-3-hydroxy-hexa-decanoyl-ACP hydro-lyase (EC 4.2.1.0), no gene assigned.
- NADH + H+ + 14-methyl-trans-hexa-dec-2-enoyl-ACP → NAD + 14-methyl-hexa-decanoyl-ACP in the cytosol. 14-methyl-trans-hexa-dec-2-enoyl-ACP:NAD+ oxidoreductase (A-specific) (EC 1.3.1.0), no gene assigned.
- CoA + 2 H+ + 14-methyl-hexa-decanoyl-ACP → fa12coa + ACP in the cytosol. 14-methyl-hexa-decanoyl-ACP:[acyl-carrier-protein] transferase (EC 2.3.1.0), no gene assigned.
- NADPH + H+ + 11-methyl-3-oxo-dodecanoyl-ACP → NADP + 11-methyl-3-hydroxy-dodecanoyl-ACP in the cytosol. 11-methyl-3-oxo-dodecanoyl-ACP:NADP+ oxidoreductase (EC 1.1.1.0), no gene assigned.
- 11-methyl-3-hydroxy-dodecanoyl-ACP → H2O + 11-methyl-trans-dodec-2-enoyl-ACP in the cytosol. 11-methyl-3-hydroxy-dodecanoyl-ACP hydro-lyase (EC 4.2.1.0), no gene assigned.
- NADH + H+ + 11-methyl-trans-dodec-2-enoyl-ACP → NAD + 11-methyl-dodecanoyl-ACP in the cytosol. 11-methyl-trans-dodec-2-enoyl-ACP:NAD+ oxidoreductase (A-specific) (EC 1.3.1.0), no gene assigned.
- Malonyl-acyl-carrierprotein- + 11-methyl-dodecanoyl-ACP → CO2 + ACP + 13-methyl-3-oxo-tetra-decanoyl-ACP in the cytosol. 11-methyl-dodecanoyl-ACP:malonyl-[acyl-carrier-protein] C-acyltransferase (decarboxylating) (EC 2.3.1.0), no gene assigned.
- NADPH + H+ + 13-methyl-3-oxo-tetra-decanoyl-ACP → NADP + 13-methyl-3-hydroxy-tetra-decanoyl-ACP in the cytosol. 13-methyl-3-oxo-tetra-decanoyl-ACP:NADP+ oxidoreductase (EC 1.1.1.0), no gene assigned.
- 13-methyl-3-hydroxy-tetra-decanoyl-ACP → H2O + 13-methyl-trans-tetra-dec-2-enoyl-ACP in the cytosol. 13-methyl-3-hydroxy-tetra-decanoyl-ACP hydro-lyase (EC 4.2.1.0), no gene assigned.
- NADH + H+ + 13-methyl-trans-tetra-dec-2-enoyl-ACP → NAD + 13-methyl-tetra-decanoyl-ACP in the cytosol. 13-methyl-trans-tetra-dec-2-enoyl-ACP:NAD+ oxidoreductase (A-specific) (EC 1.3.1.0), no gene assigned.
- Malonyl-acyl-carrierprotein- + 13-methyl-tetra-decanoyl-ACP → CO2 + ACP + 15-methyl-3-oxo-hexa-decanoyl-ACP in the cytosol. 13-methyl-tetra-decanoyl-ACP:malonyl-[acyl-carrier-protein] C-acyltransferase (decarboxylating) (EC 2.3.1.0), no gene assigned.
- NADPH + H+ + 15-methyl-3-oxo-hexa-decanoyl-ACP → NADP + 15-methyl-3-hydroxy-hexa-decanoyl-ACP in the cytosol. 15-methyl-3-oxo-hexa-decanoyl-ACP:NADP+ oxidoreductase (EC 1.1.1.0), no gene assigned.
- 15-methyl-3-hydroxy-hexa-decanoyl-ACP → H2O + 15-methyl-trans-hexa-dec-2-enoyl-ACP in the cytosol. 15-methyl-3-hydroxy-hexa-decanoyl-ACP hydro-lyase (EC 4.2.1.0), no gene assigned.
- NADH + H+ + 15-methyl-trans-hexa-dec-2-enoyl-ACP → NAD + 15-methyl-hexa-decanoyl-ACP in the cytosol. 15-methyl-trans-hexa-dec-2-enoyl-ACP:NAD+ oxidoreductase (A-specific) (EC 1.3.1.0), no gene assigned.
- CoA + 2 H+ + 15-methyl-hexa-decanoyl-ACP → fa11coa + ACP in the cytosol. 15-methyl-hexa-decanoyl-ACP:[acyl-carrier-protein] transferase (EC 2.3.1.0), no gene assigned.
- S-Adenosyl-L-methionine + Putrescine → CO2 + 5-Methylthioadenosine + Spermidine in the cytosol. Spermidine synthase, no gene assigned.
- H+ + 5-Methylthioadenosine + L-Homoserine → H2O + S-Adenosyl-L-methionine in the cytosol. S-Adenosyl-L-methionine hydrolase (EC 3.3.1.2), no gene assigned.